One subsystem of EMBL GEMs Actinomyces timonensis DSM 23838 7400942, a genome-scale metabolic model of Actinomyces timonensis DSM 23838 7400942: 21 reactions and 28 genes.
The model file names no subsystems; reactions are grouped by the subsystem or pathway that their identifiers have in BiGG, VMH, KEGG or MetaCyc, so a group may be only a fragment of its pathway.

1. Enolase, EC 4.2.1.11
   D-Glycerate 2-phosphate ⇌ H2O + Phosphoenolpyruvate  (cytosol)
   Genes: WP_017178869.1

2. Pyruvate kinase, EC 2.7.1.40
   ADP + H+ + Phosphoenolpyruvate → ATP + Pyruvate  (cytosol)
   Genes: WP_017178657.1 or WP_026048822.1

3. L-lactate dehydrogenase, EC 1.1.1.27
   L-Lactate + Nicotinamide adenine dinucleotide ⇌ H+ + Nicotinamide adenine dinucleotide - reduced + Pyruvate  (cytosol)
   Genes: WP_017178298.1

4. Pyruvate dehydrogenase, EC 2.3.1.12
   Coenzyme A + Nicotinamide adenine dinucleotide + Pyruvate → Acetyl-CoA + CO2 + Nicotinamide adenine dinucleotide - reduced  (cytosol)
   Genes: WP_017178483.1 and WP_017178732.1 and WP_017178763.1

5. PEPCK re, EC 4.1.1.32
   GTP + Oxaloacetate → CO2 + GDP + Phosphoenolpyruvate  (cytosol)
   Genes: WP_017177530.1

6. Phosphoglycerate mutase, EC 5.4.2.12
   D-Glycerate 2-phosphate ⇌ 3-Phospho-D-glycerate  (cytosol)
   Genes: WP_017177593.1 or WP_017178745.1 or WP_017178957.1

7. Phosphoglycerate kinase, EC 2.7.2.3
   3-Phospho-D-glycerate + ATP ⇌ 3-Phospho-D-glyceroyl phosphate + ADP  (cytosol)
   Genes: WP_017178558.1

8. Glyceraldehyde-3-phosphate dehydrogenase, EC 1.2.1.59
   Glyceraldehyde 3-phosphate + Nicotinamide adenine dinucleotide + Phosphate ⇌ 3-Phospho-D-glyceroyl phosphate + H+ + Nicotinamide adenine dinucleotide - reduced  (cytosol)
   Genes: WP_017178557.1

9. Fructose-bisphosphate aldolase, EC 4.1.2.13
   D-Fructose 1,6-bisphosphate ⇌ Dihydroxyacetone phosphate + Glyceraldehyde 3-phosphate  (cytosol)
   Genes: WP_017177539.1 or WP_017177773.1

10. Triose-phosphate isomerase, EC 5.3.1.1
   Dihydroxyacetone phosphate ⇌ Glyceraldehyde 3-phosphate  (cytosol)
   Genes: WP_017178558.1 or WP_017178559.1

11. Fructose-bisphosphatase, EC 3.1.3.11
   D-Fructose 1,6-bisphosphate + H2O → D-Fructose 6-phosphate + Phosphate  (cytosol)
   Genes: WP_017179109.1

12. Phosphofructokinase, EC 2.7.1.11
   ATP + D-Fructose 6-phosphate → ADP + D-Fructose 1,6-bisphosphate + H+  (cytosol)
   Genes: WP_017178447.1 or WP_017179218.1

13. Glucose-6-phosphate isomerase, EC 5.3.1.9
   D-Glucose 6-phosphate ⇌ D-Fructose 6-phosphate  (cytosol)
   Genes: WP_017178572.1

14. Glucose-6-phosphate phosphatase, EC 3.1.3.9
   D-Glucose 6-phosphate + H2O → D-Glucose + Phosphate  (cytosol)
   Genes: WP_017178581.1

15. Hexokinase (D-glucose:ATP), EC 2.7.1.2
   ATP + D-Glucose → ADP + D-Glucose 6-phosphate + H+  (cytosol)
   Genes: WP_017177884.1 or WP_017178204.1

16. 1,4-alpha-glucan branching enzyme (glycogen -> bglycogen), EC 2.4.1.18
   Glycogen → Branching glycogen  (cytosol)
   Genes: WP_017177113.1

17. Glycogen phosphorylase, EC 2.4.1.1
   Branching glycogen + Phosphate → D-Glucose 1-phosphate  (cytosol)
   Genes: WP_026048581.1

18. Glucose-1-phosphate adenylyltransferase, EC 2.7.7.27
   ATP + D-Glucose 1-phosphate + H+ → ADPglucose + Diphosphate  (cytosol)
   Genes: WP_017178431.1

19. Glycogen synthase (ADPGlc), EC 2.4.1.21
   ADPglucose → ADP + Glycogen + H+  (cytosol)
   Genes: WP_082181256.1

20. Glycogen phosphorylase
   Glycogen + Phosphate → D-Glucose 1-phosphate  (cytosol)
   Genes: WP_017177113.1 or WP_026048581.1

21. Glycogen debranching enzyme (bglycogen -> glycogen), EC 2.4.1.18
   Branching glycogen → Glycogen  (cytosol)
   Genes: WP_082181199.1

Genes: WP_017178869.1, WP_017177539.1, WP_017177773.1, WP_017179109.1, WP_017178581.1, WP_017178557.1, WP_017177113.1, WP_026048581.1, WP_082181256.1, WP_082181199.1, WP_017178431.1, WP_017177884.1, WP_017178204.1, WP_017178298.1, WP_017178483.1, WP_017178732.1, WP_017178763.1, WP_017177530.1, WP_017178447.1, WP_017179218.1, WP_017178572.1, WP_017178558.1, WP_017177593.1, WP_017178745.1, WP_017178957.1, WP_017178657.1, WP_026048822.1, WP_017178559.1

Subsystem: Glycolysis / Gluconeogenesis